Phenylalanine metabolism in Escherichia coli O26 H11 str CFSAN001629
Subsystem of AGORA2 Escherichia coli O26 H11 str CFSAN001629, a genome-scale metabolic model of Escherichia coli O26 H11 str CFSAN001629, version 2.01. It holds 26 reactions and 29 genes.

reaction | equation | compartment | EC | gene rule | PMID
3-hydroxycinnamate hydroxylase | 3-hydroxycinnamic acid + H+ + NADH + O2 -> 2,3-dihydroxicinnamic acid + H2O + NAD+ | cytosol | 1.14.13.- | CFSAN001629_RS05270 | -
3-(3-hydroxy-phenyl)propionate hydroxylase | 3-(3-hydroxy-phenyl)propionate + H+ + NADH + O2 -> 3-(2,3-Dihydroxyphenyl)propanoate + H2O + NAD+ | cytosol | 1.14.13.- | CFSAN001629_RS05270 | -
Cinnamate dioxygenase | trans-Cinnamate + H+ + NADH + O2 -> cis-3-(3-carboxyethenyl)-3,5-cyclohexadiene-1,2-diol + NAD+ | cytosol | 1.14.12.19, 1.14.12.- | CFSAN001629_RS00370 or CFSAN001629_RS00365 | -
2,3-dihydroxycinnamate dehydrogenase | cis-3-(3-carboxyethenyl)-3,5-cyclohexadiene-1,2-diol + NAD+ -> 2,3-dihydroxicinnamic acid + H+ + NADH | cytosol | 1.3.1.87 | CFSAN001629_RS00355 | -
3-deoxy-D-arabino-heptulosonate 7-phosphate synthetase | D-Erythrose 4-phosphate + H2O + Phosphoenolpyruvate -> 2-Dehydro-3-deoxy-D-arabino-heptonate 7-phosphate + phosphate | cytosol | 4.1.2.15 | (CFSAN001629_RS12270 or CFSAN001629_RS09235 or CFSAN001629_RS11085) and unknown genes | -
3-dehydroquinate synthase | 2-Dehydro-3-deoxy-D-arabino-heptonate 7-phosphate -> 3-Dehydroquinate + phosphate | cytosol | 4.2.3.4 | CFSAN001629_RS18520 | -
3-dehydroquinate dehydratase, irreversible | 3-Dehydroquinate -> 3-Dehydroshikimate + H2O | cytosol | 4.2.1.10 | CFSAN001629_RS09185 | -
shikimate dehydrogenase | 3-Dehydroshikimate + H+ + NADPH <-> NADP+ + Shikimate | cytosol | 1.1.1.25 | CFSAN001629_RS18990 or CFSAN001629_RS09180 | -
shikimate kinase | ATP + Shikimate -> ADP + H+ + Shikimate 5-phosphate | cytosol | 2.7.1.71 | 1232150.3.1751_1.peg | -
3-phosphoshikimate 1-carboxyvinyltransferase | Phosphoenolpyruvate + Shikimate 5-phosphate <-> 5-O-(1-Carboxyvinyl)-3-phosphoshikimate + phosphate | cytosol | 2.5.1.19 | 1232150.3.2476_6.peg | -
chorismate synthase | 5-O-(1-Carboxyvinyl)-3-phosphoshikimate -> chorismate + phosphate | cytosol | 4.2.3.5 | 1232150.3.4405_9.peg | -
chorismate mutase | chorismate -> Prephenate | cytosol | 5.4.99.5 | 1232150.3.1066_10.peg or 1232150.3.3074_10_23.peg or 1232150.3.3075_10_13.peg | -
L-arogenate:2-oxoglutarate aminotransferase | L-Arogenate + Oxaloacetate <-> L-aspartate + Prephenate | cytosol | 2.6.1.57 | 1232150.3.1217_21.peg or 1232150.3.2014_21.peg or 1232150.3.3183_16.peg or 1232150.3.3907_16_21.peg or 1232150.3.3907_16_21.peg or 1232150.3.4102_20.peg | -
prephenate dehydratase | H+ + Prephenate -> CO2 + H2O + keto-phenylpyruvate | cytosol | 4.2.1.51 | 1232150.3.3075_10_13.peg | -
Phenylalanine Transaminase | 2-Oxoglutarate + L-phenylalanine <-> L-glutamate + keto-phenylpyruvate | cytosol | 2.6.1.1, 2.6.1.42, 2.6.1.5, 2.6.1.57, 2.6.1.58, 2.6.1.9 | 1232150.3.1217_21.peg or 1232150.3.2014_21.peg or 1232150.3.3183_16.peg or 1232150.3.3907_16_21.peg or 1232150.3.3907_16_21.peg or 1232150.3.4102_20.peg | -
2-hydroxy-6-ketonona-2,4-dienedioic acid hydrolase | H2O + 2-Hydroxy-6-oxonona-2,4-diene-1,9-dioate -> H+ + 2-Oxopent-4-enoate + Succinate | cytosol | 3.7.1.- | CFSAN001629_RS05260 | -
2-oxopent-4-enoate hydratase | H2O + 2-Oxopent-4-enoate -> 4-Hydroxy-2-oxopentanoate | cytosol | 4.2.1.80 | CFSAN001629_RS05255 | -
4-hydroxy-2-oxopentanoate aldolase | 4-Hydroxy-2-oxopentanoate -> Acetaldehyde + Pyruvate | cytosol | 4.1.3.39 | CFSAN001629_RS05245 | -
2-hydroxy-6-ketononotrienedioate hydrolase | H2O + 2-hydroxy-6-ketononatrienedioate -> Fumarate + H+ + 2-Oxopent-4-enoate | cytosol | 3.7.1.14 | CFSAN001629_RS05260 | -
Melilotate 3-monooxygenase | H+ + Melilotate + NADH + O2 -> 3-(2,3-Dihydroxyphenyl)propanoate + H2O + NAD+ | cytosol | 1.14.13.4 | CFSAN001629_RS05270 | -
Phenylpropanoate Dioxygenase | H+ + NADH + O2 + Phenylpropanoate -> cis-3-(3-carboxyethyl)-3,5-cyclohexadiene-1,2-diol + NAD+ | cytosol | 1.14.12.19 | CFSAN001629_RS00370 or CFSAN001629_RS00365 or (CFSAN001629_RS00350 and CFSAN001629_RS00360) | -
2,3-dihydroxyphenylpropionate dehydrogenase | cis-3-(3-carboxyethyl)-3,5-cyclohexadiene-1,2-diol + NAD+ -> 3-(2,3-Dihydroxyphenyl)propanoate + H+ + NADH | cytosol | 1.3.1.87 | CFSAN001629_RS00355 | -
Phenylacetaldehyde:NAD+ Oxidoreductase Phenylalanine Metabolism Styrene Degradation | H2O + NAD+ + phenylacetaldehyde -> 2 H+ + NADH + phenylacetate | cytosol | 1.2.1.5 | CFSAN001629_RS17020 | -
Phenylacetate Coenzyme A Ligase | ATP + CoA + phenylacetate -> AMP + phenylacetyl-CoA(4-) + Diphosphate | cytosol | 6.2.1.30 | CFSAN001629_RS17085 | -
predicted multicomponent oxygenase/reductase subunit for phenylacetic acid degradation | H2O + O2 + phenylacetyl-CoA(4-) -> cis-dihydrodiol derivative of phenylacetyl-CoA | cytosol | 1.14.13.149 | - | -
Beta-ketoadipyl-CoA thiolase | CoA + cis-dihydrodiol derivative of phenylacetyl-CoA + H2O -> Acetyl-CoA + 3-hydroxyadipyl-CoA | cytosol | 2.3.1.16 | - | -